Pathway: Microbial metabolism in diverse environments - Halorubrum ruber (part 1 of 2)
KEGG pathway hss01120
Organism: Halorubrum ruber (Prokaryotes > Archaea > Methanobacteriota > Halorubrum)
Derived from the reference map by orthology, which does not show that the pathway is active here.
Class: Pathway map

F420 biosynthesis, archaea (module M00378, complete in this genome):
1. 5-Amino-6-(1-D-ribitylamino)uracil <=> 5-Amino-5-(4-hydroxybenzyl)-6-(D-ribitylimino)-5,6-dihydrouracil. 5-Amino-6-(1-D-ribitylamino)uracil + L-Tyrosine + S-Adenosyl-L-methionine <=> 5-Amino-5-(4-hydroxybenzyl)-6-(D-ribitylimino)-5,6-dihydrouracil + Iminoglycine + L-Methionine + 5'-Deoxyadenosine (R12161, EC 2.5.1.147). Catalysed by 5-amino-6-(D-ribitylamino)uracil---L-tyrosine 4-hydroxyphenyl transferase: cofH (J7656_05370).
2. 5-Amino-5-(4-hydroxybenzyl)-6-(D-ribitylimino)-5,6-dihydrouracil <=> 7,8-Didemethyl-8-hydroxy-5-deazariboflavin. 5-Amino-5-(4-hydroxybenzyl)-6-(D-ribitylimino)-5,6-dihydrouracil + S-Adenosyl-L-methionine <=> 7,8-Didemethyl-8-hydroxy-5-deazariboflavin + Ammonia + L-Methionine + 5'-Deoxyadenosine (R12162, EC 4.3.1.32). Catalysed by 7,8-didemethyl-8-hydroxy-5-deazariboflavin synthase: cofG (J7656_06505).
3. New starting compound: (2S)-2-Phospholactate <=> (2S)-Lactyl-2-diphospho-5'-guanosine. (2S)-2-Phospholactate + GTP <=> (2S)-Lactyl-2-diphospho-5'-guanosine + Diphosphate (R09397, EC 2.7.7.68). Catalysed by 2-phospho-L-lactate/phosphoenolpyruvate guanylyltransferase: cofC (J7656_06495).
4. (2S)-Lactyl-2-diphospho-5'-guanosine + 7,8-Didemethyl-8-hydroxy-5-deazariboflavin <=> Coenzyme F420-0. 7,8-Didemethyl-8-hydroxy-5-deazariboflavin + (2S)-Lactyl-2-diphospho-5'-guanosine <=> Coenzyme F420-0 + GMP (R09398, EC 2.7.8.28). Catalysed by LPPG:FO 2-phospho-L-lactate transferase: J7656_03315.
5. Coenzyme F420-0 <=> Coenzyme F420-1. Coenzyme F420-0 + GTP + L-Glutamate <=> Coenzyme F420-1 + GDP + Orthophosphate (R09399, EC 6.3.2.31). Catalysed by coenzyme F420-0:L-glutamate ligase / coenzyme F420-1:gamma-L-glutamate ligase: J7656_06820.
6. Coenzyme F420-1 <=> Coenzyme F420. Coenzyme F420-1 + GTP + L-Glutamate <=> Coenzyme F420 + GDP + Orthophosphate (R09400, EC 6.3.2.34). Catalysed by coenzyme F420-0:L-glutamate ligase / coenzyme F420-1:gamma-L-glutamate ligase: J7656_06820.

Semi-phosphorylative Entner-Doudoroff pathway, gluconate => glycerate-3P (module M00308, complete in this genome):
1. D-Gluconic acid <=> 2-Dehydro-3-deoxy-D-gluconate. D-Gluconic acid <=> 2-Dehydro-3-deoxy-D-gluconate + H2O (R01538, EC 4.2.1.140). Catalysed by gluconate/galactonate dehydratase: J7656_05055, J7656_08185.
2. 2-Dehydro-3-deoxy-D-gluconate <=> 2-Dehydro-3-deoxy-6-phospho-D-gluconate. ATP + 2-Dehydro-3-deoxy-D-gluconate <=> ADP + 2-Dehydro-3-deoxy-6-phospho-D-gluconate (R01541, EC 2.7.1.178). Catalysed by 2-dehydro-3-deoxyglucono/galactono-kinase: J7656_02180.
3. 2-Dehydro-3-deoxy-6-phospho-D-gluconate <=> D-Glyceraldehyde 3-phosphate + Pyruvate (R05605, EC 4.1.2.14, 4.1.2.55). Catalysed by 2-dehydro-3-deoxy-phosphogluconate/2-dehydro-3-deoxy-6-phosphogalactonate aldolase: eda (J7656_00475), J7656_02200.
4. D-Glyceraldehyde 3-phosphate <=> 3-Phospho-D-glyceroyl phosphate. D-Glyceraldehyde 3-phosphate + Orthophosphate + NAD+ <=> 3-Phospho-D-glyceroyl phosphate + NADH + H+ (R01061, EC 1.2.1.12, 1.2.1.59). Catalysed by glyceraldehyde 3-phosphate dehydrogenase (phosphorylating): gap (J7656_03125); glyceraldehyde-3-phosphate dehydrogenase (NAD(P)+) (phosphorylating): J7656_06735. Alternatively: D-Glyceraldehyde 3-phosphate + Orthophosphate + NADP+ <=> 3-Phospho-D-glyceroyl phosphate + NADPH + H+ (R01063, EC 1.2.1.59). Catalysed by glyceraldehyde-3-phosphate dehydrogenase (NAD(P)+) (phosphorylating): J7656_06735.
5. 3-Phospho-D-glyceroyl phosphate <=> 3-Phospho-D-glycerate. ATP + 3-Phospho-D-glycerate <=> ADP + 3-Phospho-D-glyceroyl phosphate (R01512, EC 2.7.2.3). Catalysed by phosphoglycerate kinase: J7656_03130.

CAM (Crassulacean acid metabolism), dark (module M00168, complete in this genome):
1. Phosphoenolpyruvate + CO2 <=> Oxaloacetate. Orthophosphate + Oxaloacetate <=> H2O + Phosphoenolpyruvate + CO2 (R00345, EC 4.1.1.31). Catalysed by phosphoenolpyruvate carboxylase: ppc (J7656_03420).
2. Oxaloacetate <=> (S)-Malate. (S)-Malate + NAD+ <=> Oxaloacetate + NADH + H+ (R00342, EC 1.1.1.37). Catalysed by malate dehydrogenase: J7656_01570.

Reductive citrate cycle (Arnon-Buchanan cycle) (module M00173, partly present):
1. Acetyl-CoA <=> Pyruvate. 2 Reduced ferredoxin + Acetyl-CoA + CO2 + 2 H+ <=> 2 Oxidized ferredoxin + Pyruvate + CoA (R01196, EC 1.2.7.1, 1.2.7.11). Catalysed by pyruvate ferredoxin oxidoreductase alpha subunit: J7656_11940; pyruvate ferredoxin oxidoreductase beta subunit: J7656_11945; 2-oxoglutarate/2-oxoacid ferredoxin oxidoreductase subunit alpha: J7656_12440; 2-oxoglutarate/2-oxoacid ferredoxin oxidoreductase subunit beta: J7656_12435.
2. Pyruvate <=> Phosphoenolpyruvate. ATP + Pyruvate + H2O <=> AMP + Phosphoenolpyruvate + Orthophosphate (R00199, EC 2.7.9.2). Catalysed by pyruvate, water dikinase: ppsA (J7656_12785).
3. Phosphoenolpyruvate <=> Oxaloacetate. Reaction R00345 (ppc), as in step 1 of module M00168.
4. Oxaloacetate <=> (S)-Malate. Reaction R00342 (J7656_01570), as in step 2 of module M00168.
5. (S)-Malate <=> Fumarate. (S)-Malate <=> Fumarate + H2O (R01082, EC 4.2.1.2). Catalysed by fumarate hydratase, class II: J7656_08250.
6. Fumarate <=> Succinate. Quinone + Succinate <=> Hydroquinone + Fumarate (R02164, EC 1.3.5.1). Catalysed by succinate dehydrogenase flavoprotein subunit: J7656_04630; succinate dehydrogenase iron-sulfur subunit: J7656_04635; succinate dehydrogenase cytochrome b subunit: sdhC (J7656_04645); succinate dehydrogenase membrane anchor subunit: J7656_04640.
7. Succinate <=> Succinyl-CoA. ATP + Succinate + CoA <=> ADP + Orthophosphate + Succinyl-CoA (R00405, EC 6.2.1.5). Catalysed by succinyl-CoA synthetase alpha subunit: sucD (J7656_08265); succinyl-CoA synthetase beta subunit: sucC (J7656_08260).
8. Succinyl-CoA <=> 2-Oxoglutarate. 2 Reduced ferredoxin + Succinyl-CoA + CO2 + 2 H+ <=> 2 Oxidized ferredoxin + 2-Oxoglutarate + CoA (R01197, EC 1.2.7.11, 1.2.7.3). Catalysed by 2-oxoglutarate/2-oxoacid ferredoxin oxidoreductase subunit alpha: J7656_12440; 2-oxoglutarate/2-oxoacid ferredoxin oxidoreductase subunit beta: J7656_12435.
9. 2-Oxoglutarate <=> Isocitrate. Isocitrate + NADP+ <=> 2-Oxoglutarate + CO2 + NADPH + H+ (R00267, EC 1.1.1.42). Catalysed by isocitrate dehydrogenase: icd (J7656_03330).
10. Isocitrate <=> cis-Aconitate. Isocitrate <=> cis-Aconitate + H2O (R01900, EC 4.2.1.3). Catalysed by aconitate hydratase A / 2-methylisocitrate dehydratase: J7656_00650.
11. cis-Aconitate <=> Citrate. Citrate <=> cis-Aconitate + H2O (R01325, EC 4.2.1.3). Catalysed by aconitate hydratase A / 2-methylisocitrate dehydratase: J7656_00650.
12. Citrate <=> (3S)-Citryl-CoA. Reaction R01322. No gene is listed for this step.
13. (3S)-Citryl-CoA <=> Oxaloacetate + Acetyl-CoA. Reaction R00354. No gene is listed for this step.

Dicarboxylate-hydroxybutyrate cycle (module M00374, partly present):
1. Acetyl-CoA <=> Pyruvate. Reaction R01196 (J7656_11940, J7656_11945, J7656_12440, J7656_12435), as in step 1 of module M00173.
2. Pyruvate <=> Phosphoenolpyruvate. Reaction R00199 (ppsA), as in step 2 of module M00173.
3. Phosphoenolpyruvate <=> Oxaloacetate. Reaction R00345 (ppc), as in step 1 of module M00168.
4. Oxaloacetate <=> (S)-Malate. Reaction R00342 (J7656_01570), as in step 2 of module M00168.
5. (S)-Malate <=> Fumarate. Reaction R01082 (J7656_08250), as in step 5 of module M00173.
6. Fumarate <=> Succinate. Reaction R02164 (J7656_04630, J7656_04635, sdhC, J7656_04640), as in step 6 of module M00173.
7. Succinate <=> Succinyl-CoA. Reaction R00405 (sucD, sucC), as in step 7 of module M00173.
8. Succinyl-CoA <=> Succinate semialdehyde. Reaction R09280. No gene is listed for this step.
9. Succinate semialdehyde <=> 4-Hydroxybutanoic acid. Reaction R09281. No gene is listed for this step.
10. 4-Hydroxybutanoic acid <=> 4-Hydroxybutyryl-CoA. Reaction R09279. No gene is listed for this step.
11. 4-Hydroxybutyryl-CoA <=> Crotonoyl-CoA. Reaction R10782. No gene is listed for this step.
12. Crotonoyl-CoA <=> (S)-3-Hydroxybutanoyl-CoA. (S)-3-Hydroxybutanoyl-CoA <=> Crotonoyl-CoA + H2O (R03026, EC 4.2.1.17). Catalysed by enoyl-CoA hydratase / 3-hydroxyacyl-CoA dehydrogenase: J7656_06220.
13. (S)-3-Hydroxybutanoyl-CoA <=> Acetoacetyl-CoA. (S)-3-Hydroxybutanoyl-CoA + NAD+ <=> Acetoacetyl-CoA + NADH + H+ (R01975, EC 1.1.1.35). Catalysed by enoyl-CoA hydratase / 3-hydroxyacyl-CoA dehydrogenase: J7656_06220.
14. Acetoacetyl-CoA <=> Acetyl-CoA. 2 Acetyl-CoA <=> CoA + Acetoacetyl-CoA (R00238, EC 2.3.1.16, 2.3.1.9). Catalysed by acetyl-CoA C-acetyltransferase: J7656_01285, J7656_09105, J7656_12570; acetyl-CoA acyltransferase: J7656_06680.

Formaldehyde assimilation, serine pathway (module M00346, partly present):
1. Glycine <=> L-Serine. 5,10-Methylenetetrahydrofolate + Glycine + H2O <=> Tetrahydrofolate + L-Serine (R00945, EC 2.1.2.1). Catalysed by glycine hydroxymethyltransferase: J7656_03885.
2. L-Serine <=> Hydroxypyruvate. L-Serine + Glyoxylate <=> Hydroxypyruvate + Glycine (R00588, EC 2.6.1.45). Catalysed by alanine-glyoxylate transaminase / serine-glyoxylate transaminase / serine-pyruvate transaminase: J7656_09415.
3. Hydroxypyruvate <=> D-Glycerate. Reaction R01388. No gene is listed for this step.
4. D-Glycerate <=> 2-Phospho-D-glycerate. D-Glycerate + ATP <=> 2-Phospho-D-glycerate + ADP (R08572, EC 2.7.1.165). Catalysed by glycerate 2-kinase: J7656_14055.
5. 2-Phospho-D-glycerate <=> Phosphoenolpyruvate. Reaction R00658. No gene is listed for this step.
6. Phosphoenolpyruvate <=> Oxaloacetate. Reaction R00345 (ppc), as in step 1 of module M00168.
7. Oxaloacetate <=> (S)-Malate. Reaction R00342 (J7656_01570), as in step 2 of module M00168.
8. (S)-Malate <=> L-Malyl-CoA. Reaction R01256. No gene is listed for this step.
9. L-Malyl-CoA <=> Glyoxylate. Reaction R00473. No gene is listed for this step.
10. Glyoxylate <=> Glycine. Reaction R00588 (J7656_09415), as in step 2 of module M00346.

Non-phosphorylative Entner-Doudoroff pathway, gluconate/galactonate => glycerate (module M00309, partly present):
1. D-Gluconic acid <=> 2-Dehydro-3-deoxy-D-gluconate. Reaction R01538 (J7656_05055, J7656_08185), as in step 1 of module M00308.
2. 2-Dehydro-3-deoxy-D-gluconate <=> D-Glyceraldehyde + Pyruvate. Reaction R08570. No gene is listed for this step.
3. New starting compound: D-Galactonate <=> 2-Dehydro-3-deoxy-D-galactonate. D-Galactonate <=> 2-Dehydro-3-deoxy-D-galactonate + H2O (R03033, EC 4.2.1.140, 4.2.1.6). Catalysed by galactonate dehydratase: dgoD (J7656_02190); gluconate/galactonate dehydratase: J7656_05055, J7656_08185.
4. 2-Dehydro-3-deoxy-D-galactonate <=> D-Glyceraldehyde + Pyruvate. Reaction R10616. No gene is listed for this step.
5. D-Glyceraldehyde <=> D-Glycerate. D-Glyceraldehyde + H2O + Oxidized ferredoxin <=> D-Glycerate + H+ + Reduced ferredoxin (R08571, EC 1.2.7.5). Catalysed by aldehyde:ferredoxin oxidoreductase: J7656_03910, J7656_05970, J7656_07935.

Pentose phosphate pathway, oxidative phase, glucose-6P => ribulose-5P (module M00006, partly present):
1. beta-D-Glucose 6-phosphate <=> D-Glucono-1,5-lactone 6-phosphate. beta-D-Glucose 6-phosphate + NAD+ <=> D-Glucono-1,5-lactone 6-phosphate + NADH + H+ (R10907, EC 1.1.1.388). Catalysed by NAD+ dependent glucose-6-phosphate dehydrogenase: J7656_00745.
2. D-Glucono-1,5-lactone 6-phosphate <=> 6-Phospho-D-gluconate. Reaction R02035. No gene is listed for this step.
3. 6-Phospho-D-gluconate <=> D-Ribulose 5-phosphate. 6-Phospho-D-gluconate + NADP+ <=> D-Ribulose 5-phosphate + CO2 + NADPH + H+ (R01528, EC 1.1.1.44). Catalysed by 6-phosphogluconate dehydrogenase: gnd (J7656_05835). Alternatively: 6-Phospho-D-gluconate + NAD+ <=> D-Ribulose 5-phosphate + CO2 + NADH + H+ (R10221, EC 1.1.1.343). Catalysed by 6-phosphogluconate dehydrogenase: gnd.

Further reactions:
Acetyl-CoA <=> Malonyl-CoA. ATP + Acetyl-CoA + HCO3- <=> ADP + Orthophosphate + Malonyl-CoA (R00742, EC 6.4.1.2). Catalysed by acetyl-CoA/propionyl-CoA/long-chain acyl-CoA carboxylase, biotin carboxylase, biotin carboxyl carrier protein: J7656_02495; acetyl-CoA/propionyl-CoA carboxylase carboxyl transferase subunit: J7656_02480; acetyl-CoA/propionyl-CoA carboxylase, PccX subunit: J7656_02485.
Propanoyl-CoA <=> (S)-Methylmalonyl-CoA. ATP + Propanoyl-CoA + HCO3- <=> ADP + Orthophosphate + (S)-Methylmalonyl-CoA (R01859, EC 6.4.1.3). Catalysed by acetyl-CoA/propionyl-CoA/long-chain acyl-CoA carboxylase, biotin carboxylase, biotin carboxyl carrier protein: J7656_02495; acetyl-CoA/propionyl-CoA carboxylase carboxyl transferase subunit: J7656_02480; acetyl-CoA/propionyl-CoA carboxylase, PccX subunit: J7656_02485.
(S)-Methylmalonyl-CoA <=> (R)-Methylmalonyl-CoA. (R)-Methylmalonyl-CoA <=> (S)-Methylmalonyl-CoA (R02765, EC 5.1.99.1). Catalysed by methylmalonyl-CoA/ethylmalonyl-CoA epimerase: mce (J7656_09065).
(R)-Methylmalonyl-CoA <=> Succinyl-CoA (R00833, EC 5.4.99.2). Catalysed by methylmalonyl-CoA mutase, N-terminal domain: J7656_09055, J7656_11095; methylmalonyl-CoA mutase, C-terminal domain: J7656_13495.
Catechol <=> 2-Hydroxymuconate semialdehyde. Catechol + Oxygen <=> 2-Hydroxymuconate semialdehyde (R00816, EC 1.13.11.2). Catalysed by catechol 2,3-dioxygenase: J7656_13500.
4-Methylcatechol <=> 2-Hydroxy-5-methyl-cis,cis-muconic semialdehyde. 4-Methylcatechol + Oxygen <=> 2-Hydroxy-5-methyl-cis,cis-muconic semialdehyde (R05295, EC 1.13.11.2). Catalysed by catechol 2,3-dioxygenase: J7656_13500.
(R)-3-Hydroxybutanoyl-CoA <=> Crotonoyl-CoA. (R)-3-Hydroxybutanoyl-CoA <=> Crotonoyl-CoA + H2O (R03027, EC 4.2.1.55). Catalysed by 3-hydroxybutyryl-CoA dehydratase: J7656_06900.
(2S)-Ethylmalonyl-CoA <=> (2R)-Ethylmalonyl-CoA (R09979, EC 5.1.99.1). Catalysed by methylmalonyl-CoA/ethylmalonyl-CoA epimerase: mce.
Isocitrate <=> Oxalosuccinate. Isocitrate + NADP+ <=> Oxalosuccinate + NADPH + H+ (R01899, EC 1.1.1.42). Catalysed by isocitrate dehydrogenase: icd.
Oxalosuccinate <=> 2-Oxoglutarate. Oxalosuccinate <=> 2-Oxoglutarate + CO2 (R00268, EC 1.1.1.42). Catalysed by isocitrate dehydrogenase: icd.
2-Oxoglutarate <=> L-Glutamate. L-Glutamate + NADP+ + H2O <=> 2-Oxoglutarate + Ammonia + NADPH + H+ (R00248, EC 1.4.1.3). Catalysed by glutamate dehydrogenase (NAD(P)+): J7656_10325, J7656_10970.
D-Glyceraldehyde 3-phosphate <=> Glycerone phosphate (R01015, EC 5.3.1.1). Catalysed by triosephosphate isomerase (TIM): tpiA (J7656_12140).
D-Glyceraldehyde 3-phosphate + Glycerone phosphate <=> D-Fructose 1,6-bisphosphate. D-Fructose 1,6-bisphosphate <=> Glycerone phosphate + D-Glyceraldehyde 3-phosphate (R01068, EC 4.1.2.13). Catalysed by fructose-bisphosphate aldolase, class I: J7656_02850; fructose-bisphosphate aldolase / 2-amino-3,7-dideoxy-D-threo-hept-6-ulosonate synthase: J7656_08775.
D-Fructose 1,6-bisphosphate <=> D-Fructose 6-phosphate. D-Fructose 1,6-bisphosphate + H2O <=> D-Fructose 6-phosphate + Orthophosphate (R00762, EC 3.1.3.11). Catalysed by fructose-1,6-bisphosphatase I: J7656_02855.
D-Erythrose 4-phosphate + Glycerone phosphate <=> Sedoheptulose 1,7-bisphosphate. Sedoheptulose 1,7-bisphosphate <=> Glycerone phosphate + D-Erythrose 4-phosphate (R01829, EC 4.1.2.13). Catalysed by fructose-bisphosphate aldolase, class I: J7656_02850.
D-Ribose 5-phosphate <=> D-Ribulose 5-phosphate (R01056, EC 5.3.1.6). Catalysed by ribose 5-phosphate isomerase A: rpiA (J7656_01895).
5-Oxopentanoate <=> Glutarate. 5-Oxopentanoate + NAD+ + H2O <=> Glutarate + NADH + H+ (R02401, EC 1.2.1.20). Catalysed by succinate-semialdehyde dehydrogenase / glutarate-semialdehyde dehydrogenase: J7656_06670, J7656_07110.
Glutaryl-CoA <=> Crotonoyl-CoA. Glutaryl-CoA + Electron-transferring flavoprotein <=> Crotonoyl-CoA + Reduced electron-transferring flavoprotein + CO2 (R02488, EC 1.3.8.6). Catalysed by glutaryl-CoA dehydrogenase: J7656_05050.
D-Fructose 6-phosphate <=> alpha-D-Glucose 6-phosphate. alpha-D-Glucose 6-phosphate <=> D-Fructose 6-phosphate (R13199, EC 5.3.1.9). Catalysed by glucose-6-phosphate isomerase: J7656_05590.
alpha-D-Glucose 6-phosphate <=> beta-D-Glucose 6-phosphate (R02739, EC 5.3.1.9). Catalysed by glucose-6-phosphate isomerase: J7656_05590.
(3S)-3-Hydroxyadipyl-CoA <=> 3-Oxoadipyl-CoA. (3S)-3-Hydroxyadipyl-CoA + NAD+ <=> 3-Oxoadipyl-CoA + NADH + H+ (R06941, EC 1.1.1.157). Catalysed by 3-hydroxybutyryl-CoA dehydrogenase: J7656_02845.
3-Oxoadipyl-CoA <=> Succinyl-CoA. Succinyl-CoA + Acetyl-CoA <=> CoA + 3-Oxoadipyl-CoA (R00829, EC 2.3.1.16). Catalysed by acetyl-CoA acyltransferase: J7656_06680.
5-Formyl-5,6,7,8-tetrahydromethanopterin <=> 5,10-Methenyltetrahydromethanopterin. 5,10-Methenyltetrahydromethanopterin + H2O <=> 5-Formyl-5,6,7,8-tetrahydromethanopterin + H+ (R03464, EC 3.5.4.27). Catalysed by methenyltetrahydromethanopterin cyclohydrolase: J7656_08315.
5,10-Methylenetetrahydromethanopterin <=> 5-Methyl-5,6,7,8-tetrahydromethanopterin. 5,10-Methylenetetrahydromethanopterin + Reduced coenzyme F420 <=> 5-Methyl-5,6,7,8-tetrahydromethanopterin + Coenzyme F420 (R04464, EC 1.5.98.2). Catalysed by 5,10-methylenetetrahydromethanopterin reductase: J7656_06825.
Coenzyme M 7-mercaptoheptanoylthreonine-phosphate heterodisulfide <=> Coenzyme B + Coenzyme M. Coenzyme B + Coenzyme M + 2 Reduced ferredoxin + 2 CO2 + 2 H+ <=> Coenzyme M 7-mercaptoheptanoylthreonine-phosphate heterodisulfide + 2 Oxidized ferredoxin + 2 Formate (R11944, EC 1.8.98.6). Catalysed by formate dehydrogenase (coenzyme F420) alpha subunit: fdhF (J7656_05930), fdhF (J7656_13980).
Acetate <=> Acetyl-CoA. ATP + Acetate + CoA <=> AMP + Diphosphate + Acetyl-CoA (R00235, EC 6.2.1.1). Catalysed by acetyl-CoA synthetase: J7656_08355, acs (J7656_08820).
Formate + Tetrahydrofolate <=> 10-Formyltetrahydrofolate. Tetrahydrofolate + Formate + ATP <=> ADP + Orthophosphate + 10-Formyltetrahydrofolate (R00943, EC 6.3.4.3). Catalysed by formate--tetrahydrofolate ligase: J7656_08680.
10-Formyltetrahydrofolate <=> 5,10-Methenyltetrahydrofolate. 5,10-Methenyltetrahydrofolate + H2O <=> 10-Formyltetrahydrofolate + H+ (R01655, EC 3.5.4.9). Catalysed by methylenetetrahydrofolate dehydrogenase (NADP+) / methenyltetrahydrofolate cyclohydrolase: J7656_05700.
5,10-Methenyltetrahydrofolate <=> 5,10-Methylenetetrahydrofolate. 5,10-Methylenetetrahydrofolate + NADP+ <=> 5,10-Methenyltetrahydrofolate + NADPH (R01220, EC 1.5.1.5). Catalysed by methylenetetrahydrofolate dehydrogenase (NADP+) / methenyltetrahydrofolate cyclohydrolase: J7656_05700.
Maleamate <=> Maleic acid. Maleic acid + Ammonia <=> Maleamate + H2O (R03540, EC 3.5.1.107). Catalysed by maleamate amidohydrolase: J7656_11270.
(2R)-3-Sulfolactate <=> 3-Sulfopyruvate. (2R)-3-Sulfolactate + NAD+ <=> 3-Sulfopyruvate + NADH + H+ (R07136, EC 1.1.1.37). Catalysed by malate dehydrogenase: J7656_01570.
4-Phospho-L-aspartate <=> L-Aspartate 4-semialdehyde. L-Aspartate 4-semialdehyde + Orthophosphate + NADP+ <=> 4-Phospho-L-aspartate + NADPH + H+ (R02291, EC 1.2.1.11). Catalysed by aspartate-semialdehyde dehydrogenase: asd (J7656_06210).
(S)-Malate <=> Pyruvate + CO2. (S)-Malate + NADP+ <=> Pyruvate + CO2 + NADPH + H+ (R00216, EC 1.1.1.40). Catalysed by malate dehydrogenase (oxaloacetate-decarboxylating)(NADP+): J7656_07500.
